Primary bile acid biosynthesis in Lacticaseibacillus rhamnosus
Subsystem of Lactobacillus rhamnosus LR231 (Tjmoutinho/Lactobacillus), a genome-scale metabolic model of Lacticaseibacillus rhamnosus. It holds 6 reactions and 2 genes.
The model file names no subsystems; reactions are grouped by the subsystem or pathway that their identifiers have in BiGG, VMH, KEGG or MetaCyc, so a group may be only a fragment of its pathway.

- H2O + Taurochenodeoxycholate <-> Taurine + Chenodiol in the cytosol. chenodeoxycholoyltaurine amidohydrolase (EC 3.5.1.24, 3.5.1.74), encoded by 1408205_._4_._peg_._946.
- H2O + Taurocholate <-> Taurine + Cholate in the cytosol. Taurocholate amidohydrolase (EC 3.5.1.24), encoded by 1408205_._4_._peg_._946.
- H2O + Glycocholate <-> Glycine + Cholate in the cytosol. Glycocholate amidohydrolase (EC 3.5.1.24), encoded by 1408205_._4_._peg_._946.
- H2O + Glycochenodeoxycholate <-> Glycine + Chenodiol in the cytosol. Glycochenodeoxycholate amidohydrolase (EC 3.5.1.24), encoded by 1408205_._4_._peg_._946.
- Propionyl-CoA + Choloyl-CoA <-> CoA + 3alpha,7alpha,12alpha-Trihydroxy-5beta-24-oxocholestanoyl-CoA in the cytosol. 3alpha,7alpha,12alpha-trihydroxy-5beta-cholanoyl-CoA:propanoyl-CoA C-acyltransferase (EC 2.3.1.176), encoded by 1408205_._4_._peg_._32.
- Propionyl-CoA + Chenodeoxycholoyl-CoA <-> CoA + 3alpha,7alpha-Dihydroxy-5beta-24-oxocholestanoyl-CoA in the cytosol. Propanoyl-CoA:acetyl-CoA C-acyltransferase (EC 2.3.1.176), encoded by 1408205_._4_._peg_._32.